Lipopolysaccharide biosynthesis in Clostridioides difficile 630
Subsystem of 272563.120 (emmamglass/PATHGENN), a genome-scale metabolic model of Clostridioides difficile 630. It holds 4 reactions and 4 genes.
The model file names no subsystems; reactions are grouped by the subsystem or pathway that their identifiers have in BiGG, VMH, KEGG or MetaCyc, so a group may be only a fragment of its pathway.
Gene identifiers with a prefix, such as btrh:F543_17070, appear to be sequence matches in KEGG and can belong to other species.

1. Endotoxin Synthesis (myristoyl transferase), EC 2.3.1.-
   kdo2-lipid a + ACP <=> Lauroyl-KDO2-lipid IV(A) + Myristoyl-ACP  (cytosol)
   Genes: btrh:F543_17070

2. 3-Deoxy-Manno-Octulosonate-8-Phosphatase, EC 3.1.3.45
   3-Deoxy-D-manno-octulosonate8-phosphate + H2O => KDO + Phosphate  (cytosol)
   Genes: era:ERE_05920

3. CTP:3-deoxy-D-manno-octulosonate cytidylyltransferase, EC 2.7.7.38
   CTP + KDO => CMP-KDO + PPi + H+  (cytosol)
   Genes: cmed:FE773_05215

4. Udp-2,3-Bis(3-Hydroxytetradecanoyl)Glucosamine:2,3-Bis-(3-Hydroxytetradecanoyl)-Alpha-D-Glucosaminyl-1-Phosphate 2,3-Bis(3-Hydroxytetradecanoyl)-Glucosaminyltransferase, EC 2.4.1.182
   UDP-2,3-bis(3-hydroxytetradecanoyl)glucosamine + Lipid X <=> Lipid A disaccharide + UDP  (cytosol)
   Genes: bacc:BRDCF_p905

Genes: btrh:F543_17070, era:ERE_05920, bacc:BRDCF_p905, cmed:FE773_05215